AGORA 1.03 Finegoldia magna ATCC 29328: beta-Alanine metabolism
Organism: Finegoldia magna ATCC 29328
4 reactions and 3 genes.

1. Aminobutyraldehyde Dehydrogenase, EC 1.2.1.-, 1.2.1.19, 1.2.1.3
   4-Aminobutanal + H2O + NAD+ -> 4-Aminobutanoate + 2 H+ + NADH  (cytosol)
   Genes: g.927.peg.367 or g.927.peg.1651

2. 4-Aminobutyraldehyde:nad[c]+ oxidoreductase
   4-Aminobutanal + H2O + NADP+ <-> 4-Aminobutanoate + 2 H+ + NADPH  (cytosol)
   Genes: g.927.peg.367

3. Aspartate 1-Decarboxylase, EC 4.1.1.11, 4.1.1.15
   L-aspartate(1-) + H+ -> beta-alanine + CO2  (cytosol)
   Genes: g.927.peg.726

4. Beta-Aminopropion Aldehyde:NAD+ Oxidoreductase
   beta-Aminopropion aldehyde + H2O + NAD+ -> beta-alanine + 2 H+ + NADH  (cytosol)
   Genes: g.927.peg.367